Glutathione metabolism in Saccharomyces cerevisiae S288C
Subsystem of The Consensus Genome-Scale Metabolic Model of Yeast (vttresearch/Comp2GPR), a genome-scale metabolic model of Saccharomyces cerevisiae S288C. It holds 27 reactions and 33 genes.

1. hydrogen peroxide reductase (thioredoxin) (r_0552), EC 1.11.1.15
   H+ + hydrogen peroxide + TRX1 => 2 H2O + TRX1 disulphide  (peroxisome)
   Genes: (TRX2 and AHP1) or (TRX1 and AHP1)
   Evidence: PMID 14640681
   Note: MetaNetX ID curated (PR #220) | model.S(608,437) curated (PR #222)

2. thioredoxin (r_1037), EC 1.11.1.15
   H+ + hydrogen peroxide + TRX1 => 2 H2O + TRX1 disulphide  (nucleus)
   Genes: (TRX2 and DOT5) or (DOT5 and TRX1)
   Evidence: PMID 12730197
   Note: MetaNetX ID curated (PR #220) | model.S(607,795) curated (PR #222)

3. Glutathione S-transferase 1 (EC 2.5.1.18) (GST-I) (r_4199)
   RX + glutathione <=> HX + R-S-glutathione  (endoplasmic reticulum)
   Genes: GTT1
   Note: added after new annotation (PR #142) | MetaNetX ID curated (PR #220)

4. Glutathione S-transferase omega-like 2 (EC 2.5.1.18) (Extracellular mutant protein 4) (Glutathione-dependent dehydroascorbate reductase) (EC 1.8.5.1) (r_4207)
   RX + glutathione <=> HX + R-S-glutathione  (peroxisome)
   Genes: GTO1
   Note: added after new annotation (PR #142) | MetaNetX ID curated (PR #220)

5. Glutathione S-transferase omega-like 2 (EC 2.5.1.18) (Extracellular mutant protein 4) (Glutathione-dependent dehydroascorbate reductase) (EC 1.8.5.1) (r_4209)
   2 glutathione + dehydroascorbate <=> glutathione disulfide + ascorbate  (peroxisome)
   Genes: GTO1
   Note: added after new annotation (PR #142) | MetaNetX ID curated (PR #220)

6. Cys-Gly metallodipeptidase DUG1 (EC 3.4.13.-) (Deficient in utilization of glutathione protein 1) (GSH degradosomal complex subunit DUG1) (r_4215)
   H2O + R-S-Cysteinylglycine <=> L-glycine + S-Substituted L-cysteine  (cytoplasm)
   Genes: DUG1
   Note: added after new annotation (PR #142)

7. glutathione synthetase (r_0485), EC 6.3.2.3
   ATP + L-gamma-glutamyl-L-cysteine + L-glycine => ADP + glutathione + H+ + phosphate  (cytoplasm)
   Genes: GSH2

8. g-glutamyltransferase (r_0457), EC 2.3.2.2, 3.4.19.13
   glutathione + L-alanine => L-cysteinylglycine + L-gamma-glutamyl-L-alanine  (cytoplasm)
   Genes: ECM38

9. L-cysteinylglycine dipeptidase (r_4214), EC 3.4.13.-
   H2O + L-cysteinylglycine <=> L-cysteine + L-glycine  (cytoplasm)
   Genes: DUG1
   Note: added after new annotation (PR #142)

10. gamma-glutamylcysteine synthetase (r_0460), EC 6.3.2.2
   ATP + L-cysteine + L-glutamate => ADP + H+ + L-gamma-glutamyl-L-cysteine + phosphate  (cytoplasm)
   Genes: GSH1

11. Deaminated glutathione amidase (dGSH amidase) (EC 3.5.1.-) (Nitrilase homolog 1) (r_4260)
   H2O + N-(4-oxoglutarate)-L-cysteinylglycine <=> 2-oxoglutarate + L-cysteinylglycine  (cytoplasm)
   Genes: NIT2
   Note: added after new annotation (PR #142)

12. glutathione peridoxase (r_0483), EC 1.11.1.15, 1.11.1.9
   2 glutathione + hydrogen peroxide => glutathione disulfide + 2 H2O  (cytoplasm)
   Genes: URE2 or GPX2 or GRX1 or GRX2 or HYR1 or GPX1
   Note: rxnDirection curated (PR #227)

13. glutathione oxidoreductase (r_0481), EC 1.8.1.7
   glutathione disulfide + H+ + NADPH => 2 glutathione + NADP(+)  (cytoplasm)
   Genes: GLR1

14. (5-glutamyl)-peptide:amino-acid 5-glutamyltransferase (r_4171), EC 3.4.-.-
   glutathione + H2O => L-cysteinylglycine + L-glutamate  (cytoplasm)
   Genes: DUG2 and DUG3
   Note: added after new annotation (PR #142)

15. Glutathione-specific gamma-glutamylcyclotransferase (Gamma-GCG) (EC 4.3.2.-) (r_4188)
   glutathione => L-cysteinylglycine + 5-oxo-L-proline  (cytoplasm)
   Genes: GCG1
   Note: added after new annotation (PR #142)

16. 5-oxo-L-proline amidohydrolase (ATP-hydrolysing) (r_4205), EC 3.5.2.9
   ATP + 2 H2O + 5-oxo-L-proline => ADP + H+ + L-glutamate + phosphate  (cytoplasm)
   Genes: OXP1
   Note: added after new annotation (PR #142) | MetaNetX ID curated (PR #220)

17. Glutathione S-transferase 1 (EC 2.5.1.18) (GST-I) (r_4200)
   glutathione + RX <=> HX + R-S-glutathione  (cytoplasm)
   Genes: GTO3 or ECM4
   Note: added after new annotation (PR #142) | MetaNetX ID curated (PR #220)

18. glutathione:dehydroascorbate oxidoreductase (r_4208), EC 2.5.1.18, 1.8.5.1
   2 glutathione + dehydroascorbate <=> glutathione disulfide + ascorbate  (cytoplasm)
   Genes: ECM4
   Note: added after new annotation (PR #142) | MetaNetX ID curated (PR #220)

19. Deaminated glutathione amidase (dGSH amidase) (EC 3.5.1.-) (Nitrilase homolog 1) (r_4261)
   H2O + N-(4-oxoglutarate)-L-cysteinylglycine <=> 2-oxoglutarate + L-cysteinylglycine  (mitochondrion)
   Genes: NIT2
   Note: added after new annotation (PR #142)

20. S-adenosylmethioninamine:cadaverine 3-aminopropyltransferase (r_4752), EC 2.5.1.16
   S-adenosylmethioninamine + cadaverine => 5'-S-methyl-5'-thioadenosine + H+ + aminopropylcadaverine  (cytoplasm)
   Genes: SPE3 or SPE4
   Note: New rxns from databases curation (PR #304)

21. glutathione oxidoreductase (r_0482), EC 1.8.1.7
   glutathione disulfide + H+ + NADPH => 2 glutathione + NADP(+)  (mitochondrion)
   Genes: GLR1
   Evidence: PMID 14672937

22. glutathione peroxidase, mitochondria (r_0484)
   2 glutathione + hydrogen peroxide => glutathione disulfide + 2 H2O  (mitochondrion)
   Genes: GRX5
   Evidence: PMID 12138088
   Note: rxnDirection curated (PR #227)

23. Glutathione S-transferase 1 (EC 2.5.1.18) (GST-I) (r_4201)
   glutathione + RX <=> HX + R-S-glutathione  (mitochondrion)
   Genes: GTT2
   Note: added after new annotation (PR #142) | MetaNetX ID curated (PR #220)

24. hydrogen peroxide reductase (thioredoxin) (r_0550), EC 1.11.1.15
   H+ + hydrogen peroxide + TRX1 => 2 H2O + TRX1 disulphide  (cytoplasm)
   Genes: (TSA2 and TRX2) or (TSA2 and TRX1)
   Evidence: PMID 15210711
   Note: MetaNetX ID curated (PR #220) | model.S(601,435) curated (PR #222)

25. thioredoxin reductase (NADPH) (r_1038), EC 1.8.1.9
   NADPH + TRX1 disulphide => NADP(+) + TRX1  (cytoplasm)
   Genes: TRR1
   Note: alternative MetaNetX ID MNXR137353 (PR #220) | model.S(601,796) curated (PR #222)

26. hydrogen peroxide reductase (thioredoxin) (r_0551), EC 1.11.1.15
   H+ + hydrogen peroxide + TRX1 => 2 H2O + TRX1 disulphide  (mitochondrion)
   Genes: PRX1 and TRX3
   Evidence: PMID 10821871
   Note: MetaNetX ID curated (PR #220) | model.S(606,436) curated (PR #222)

27. thioredoxin reductase (NADPH) (r_1039), EC 1.8.1.7, 1.8.1.9
   NADPH + TRX1 disulphide => NADP(+) + TRX1  (mitochondrion)
   Genes: TRR2 or GLR1
   Evidence: PMID 15701801
   Note: alternative MetaNetX ID MNXR137353 (PR #220) | model.S(606,797) curated (PR #222)